KBase model GCF_000008545.1: genome-scale metabolic model of Thermotoga maritima MSB8

The model has 948 reactions, 910 metabolites and 524 genes. Metabolites by compartment: cytosol 840, extracellular space 70.
The model file names no subsystems; reactions are grouped by the subsystem or pathway that their identifiers have in BiGG, VMH, KEGG or MetaCyc, so a group may be only a fragment of its pathway.

Subsystems (reactions, genes):
- Reactions with no subsystem: 185, 153
- Glycerophospholipid metabolism: 84, 9
- Exchange and demand reactions: 72, 0
- Transport: 46, 38
- Purine metabolism: 40, 25
- Pyrimidine metabolism: 38, 27
- Fatty acid biosynthesis: 21, 8
- Porphyrin and chlorophyll metabolism: 20, 4
- Glycine, serine and threonine metabolism: 19, 20
- Phenylalanine, tyrosine and tryptophan biosynthesis: 18, 14
- Lipopolysaccharide biosynthesis: 18, 0
- Cysteine and methionine metabolism: 17, 14
- Transport, Inner Membrane: 17, 33
- Pentose phosphate pathway: 16, 17
- Glycolysis / Gluconeogenesis: 15, 14
- Arginine and proline metabolism: 14, 9
- Nicotinate and nicotinamide metabolism: 14, 12
- Folate biosynthesis: 13, 6
- Terpenoid backbone biosynthesis: 12, 9
- Ubiquinone and other terpenoid-quinone biosynthesis: 12, 3
- Pantothenate and CoA biosynthesis: 11, 8
- Histidine metabolism: 11, 11
- Amino sugar and nucleotide sugar metabolism: 11, 10
- Alanine, aspartate and glutamate metabolism: 11, 13
- Lipopolysaccharide Biosynthesis / Recycling: 10, 0
- Pentose and glucuronate interconversions: 9, 9
- Riboflavin metabolism: 9, 5
- Lysine biosynthesis: 9, 5
- Valine, leucine and isoleucine biosynthesis: 9, 6
- One carbon pool by folate: 8, 5
- Galactose metabolism: 8, 7
- Peptidoglycan biosynthesis: 7, 4
- Inorganic Ion Transport and Metabolism: 7, 9
- Pyruvate metabolism: 7, 5
- Citrate cycle (TCA cycle): 6, 6
- Thiamine metabolism: 6, 3
- Streptomycin biosynthesis: 6, 3
- Starch and sucrose metabolism: 5, 6
- Oxidative Phosphorylation: 5, 3
- Fructose and mannose metabolism: 5, 5
- Glyoxylate and dicarboxylate metabolism: 5, 4
- Propanoate metabolism: 4, 4
- Vitamin B6 metabolism: 3, 4
- Nitrogen metabolism: 3, 2
- Inositol phosphate metabolism: 3, 2
- Cofactor and Prosthetic Group Biosynthesis: 3, 2
- Valine, leucine and isoleucine degradation: 3, 1
- D-Glutamine and D-glutamate metabolism: 3, 2
- Methane metabolism: 2, 2
- Phenylalanine metabolism: 2, 3
- Alternate Carbon Metabolism: 2, 3
- Glycerolipid metabolism: 2, 2
- Taurine and hypotaurine metabolism: 2, 2
- Transport, Vacuolar: 2, 1
- Carbon fixation in photosynthetic organisms: 2, 4
- Aminobenzoate degradation: 2, 2
- superpathway of chorismate metabolism: 2, 1
- Lysine degradation: 2, 1
- Citric Acid Cycle: 2, 1
- Butanoate metabolism: 2, 3
- Glutathione metabolism: 2, 2
- beta-Alanine metabolism: 2, 2
- Fatty Acid Degradation: 2, 0
- Lipid A-core biosynthesis (E. coli K-12): 2, 0
- (aminomethyl)phosphonate degradation: 1, 1
- Cysteine Metabolism: 1, 1
- Purine and Pyrimidine Biosynthesis: 1, 2
- glycerol degradation I: 1, 1
- Teichoic acid biosynthesis: 1, 2
- superpathway of phospholipid biosynthesis I (bacteria): 1, 2
- Peptidoglycan Metabolism: 1, 1
- Lipoic acid metabolism: 1, 1
- Oxidoreduction of electron transfer metabolites: 1, 7
- rubber biosynthesis: 1, 1
- heterolactic fermentation: 1, 1
- ATP biosynthesis: 1, 6
- Carbohydrates and related molecules: 1, 1
- ophiobolin F biosynthesis: 1, 2
- Synthesis and degradation of ketone bodies: 1, 2
- enterobacterial common antigen biosynthesis: 1, 2
- aerobic respiration I (cytochrome c): 1, 1
- Quinone Biosynthesis: 1, 2
- Benzoate degradation: 1, 1
- Methionine and cysteine metabolism: 1, 1
- Central Metabolism: 1, 7
- Carbon fixation pathways in prokaryotes: 1, 1
- Channel-type facilitator: 1, 3
- Styrene degradation: 1, 1
- Nucleotide Metabolism: 1, 1
- arsenic detoxification (mammals): 1, 2
- superpathway of histidine, purine, and pyrimidine biosynthesis: 1, 2
- Tryptophan metabolism: 1, 1
- sedoheptulose bisphosphate bypass: 1, 1
- pentose phosphate pathway (oxidative branch) I: 1, 1
- Transport, extracellular: 1, 0
- superpathway of (Kdo)2-lipid A biosynthesis: 1, 0
- Valine, leucine, and isoleucine metabolism: 1, 0
- L-leucine degradation I: 1, 0
- Cell Envelope Biosynthesis: 1, 0
- L-lysine biosynthesis I: 1, 0
- D-Alanine metabolism: 1, 0
- L-isoleucine degradation I: 1, 0

Biomass reaction GramNegativeBiomass auto biomass: 35.5403 H2O + 40.1102 ATP + 0.00309647 NAD + 0.00309647 NADP + 0.00309647 CoA + 0.00309647 FAD + 0.00309647 Pyridoxal phosphate + 0.00309647 S-Adenosyl-L-methionine + 0.219088 L-Glutamate + 0.00309647 Heme + 0.00309647 Mn2+ + 0.50987 Glycine + 0.00309647 Zn2+ + 0.427934 L-Alanine + 0.135407 GTP + 0.285438 L-Lysine + 0.200831 L-Aspartate + 0.00309647 GSH + 0.00309647 Sulfate + 0.246697 L-Arginine + 0.0841036 CTP + 0.219088 L-Glutamine + 0.179456 L-Serine + 0.00309647 TPP + 0.00309647 Cu2+ + 0.127801 L-Methionine + 0.0908319 UTP + 0.00309647 Ca2+ + 0.0472019 L-Tryptophan + 0.154519 L-Phenylalanine + 0.120677 L-Tyrosine + 0.0761465 L-Cysteine + 0.00309647 Tetrahydrofolate + 0.00309647 Cl- + 0.375389 L-Leucine + 0.0172389 dATP + 0.00309647 Putrescine + 0.0792636 L-Histidine + 0.184355 L-Proline + 0.200831 L-Asparagine + 0.00309647 Co2+ + 0.352233 L-Valine + 0.211073 L-Threonine + 0.00309647 Calomide + 0.00309647 10-Formyltetrahydrofolate + 0.00309647 K+ + 0.00309647 Riboflavin + 0.0148037 dGTP + 0.00309647 Mg + 0.00309647 Spermidine + 0.241799 L-Isoleucine + 0.00309647 5-Methyltetrahydrofolate + 0.0148037 dCTP + 0.0172389 TTP + 0.00309647 Siroheme + 0.0250106 Bactoprenyl diphosphate + 0.00309647 Fe2+ + 0.00309647 fe3 + 0.00309647 ACP + 0.00309647 2-Demethylmenaquinone 8 + 0.0250106 core oligosaccharide lipid A + 0.00309647 Menaquinone 8 + 0.010648 phosphatidylethanolamine dioctadecanoyl + 0.010648 Phosphatidylglycerol dioctadecanoyl + 0.00309647 Ubiquinone-8 + 0.0250106 Peptidoglycan polymer (n subunits) + 0.010648 Diisoheptadecanoylphosphatidylethanolamine + 0.010648 Dianteisoheptadecanoylphosphatidylethanolamine + 0.010648 Diisoheptadecanoylphosphatidylglycerol + 0.010648 Dianteisoheptadecanoylphosphatidylglycerol + 0.010648 Stearoylcardiolipin (B. subtilis) + 0.010648 Isoheptadecanoylcardiolipin (B. subtilis) + 0.010648 Anteisoheptadecanoylcardiolipin (B. subtilis) + Protein biosynthesis + DNA replication + RNA transcription => 40 ADP + 39.9969 Phosphate + 0.484603 PPi + 40 H+ + 0.00309647 Dimethylbenzimidazole + 0.00309647 Cobinamide + Biomass + 0.00309647 apo-ACP + 0.0250106 Peptidoglycan polymer (n-1 subunits)